Oxidoreduction of electron transfer metabolites in an organism or community that the file does not name
Subsystem of SRR9275234.asm1 (Gibbons-Lab/2021_microbiome_course_data), a genome-scale metabolic model of an organism or community that the file does not name. It holds 3 reactions and 4 genes.
The model file names no subsystems; reactions are grouped by the subsystem or pathway that their identifiers have in BiGG, VMH, KEGG or MetaCyc, so a group may be only a fragment of its pathway.

reaction | equation | compartment | EC | gene rule | PMID
FNRR3 | Oxidized ferredoxin + Hydrogen => Reduced ferredoxin + 2 H+ | cytosol | - | k141_152_7 or k141_29_9 | -
NADH dehydrogenase (ubiquinone-8 & 3.5 protons) | 4.5 H+ [cytosol] + NADH [cytosol] + Ubiquinone-8 [cytosol] => 3.5 H+ [extracellular space] + NAD+ [cytosol] + Ubiquinol-8 [cytosol] | several | 1.6.5.3 | k141_29_10 and k141_29_8 and k141_29_9 | -
Succinyl-coA reductase (NADPH) | H+ + NADPH + Succinyl-CoA <=> CoA + NADP+ + Succinic semialdehyde | cytosol | 1.2.1.76 | - | -

Genes: k141_152_7, k141_29_9, k141_29_10, k141_29_8